Starch and sucrose metabolism in an organism or community that the file does not name
Subsystem of 1496.2544.PATRIC.KEGGprot.bhi (csbl/cdifficile_diet_interactions), a genome-scale metabolic model of an organism or community that the file does not name. It holds 16 reactions and 35 genes.
The model file names no subsystems; reactions are grouped by the subsystem or pathway that their identifiers have in BiGG, VMH, KEGG or MetaCyc, so a group may be only a fragment of its pathway.
Identifiers like now:GBF35_11770 are KEGG genes, often of other species, which seem to stand in for this genome's matching genes.

- D-Glucoside + H2O <=> D-Glucose + ROH in the cytosol. D-Glucoside glucohydrolase (EC 3.2.1.21), encoded by now:GBF35_11770 or noa:BKM31_32915.
- CELB + H2O <=> 2 beta-D-Glucose in the cytosol. Cellobiose Glucohydrolase (EC 3.2.1.21), encoded by now:GBF35_11770 or noa:BKM31_32915.
- Amylose + Glucose-1-phosphate <=> Starch + Phosphate in the cytosol. 1,4-alpha-D-Glucan:orthophosphate alpha-D-glucosyltransferase (EC 2.4.1.1), encoded by cdc:CD196_0835 or theu:HPC62_18380.
- beta-D-Glucose 1-phosphate <=> beta-D-Glucose 6-phosphate in the cytosol. beta-D-Glucose 1-phosphate 1,6-phosphomutase (EC 5.4.2.6), encoded by cbe:Cbei_1772 or cdf:CD630_21890 or cdc:CD196_2925.
- ATP + Glucose-1-phosphate => ADPglucose + PPi in the cytosol. Adenosine Diphosphate Glucose Pyrophosphorylase (EC 2.7.7.27), encoded by cdc:CD196_0832 or cdc:CD196_0833.
- Sucrose + Protein N-pros-phosphohistidine <=> 6-Phosphosucrose + Protein histidine in the cytosol. R06212 (EC 2.7.1.69), encoded by cdc:CD196_0425 or wjo:FOL01_1160 or rum:CK1_30570 or ljh:LJP_1694c.
- H2O + 6-Phosphosucrose <=> D-glucose-6-phosphate + D-Fructose in the cytosol. Beta-Fructofuranosidase (EC 3.2.1.26), encoded by bcoh:BC6307_05690.
- TRHL + Protein N-pros-phosphohistidine <=> Trehalose 6-phosphate + Protein histidine in the cytosol. rxn11965 (EC 2.7.1.69), encoded by cpat:CLPA_c03700 or cdc:CD196_2845 or cdc:CD196_2815 or cpas:Clopa_0496 or cdc:CD196_2894 or cdc:CD196_2357.
- Trehalose 6-phosphate + H2O <=> 6-O-phosphonato-alpha-D-glucopyranose + ALPHA-D-GLUCOSE in the cytosol. Alpha,Alpha-Trehalose-6-Phosphate Phosphoglucohydrolase (EC 3.2.1.122), encoded by cdc:CD196_2883 or cdc:CD196_2847 or cdc:CD196_2354 or elp:P12B_c3817 or cdf:CD630_08640 or pdc:CDIF630_01494.
- beta-D-Glucose 1-phosphate + ALPHA-D-GLUCOSE => TRHL + Phosphate in the cytosol. Alpha,Alpha-Trehalose:Orthophosphate Beta-D-Glucosyltransferase (EC 2.4.1.64), encoded by cdc:CD196_2926.
- maltose-6-phosphate + H2O <=> ALPHA-D-GLUCOSE + 6-O-phosphonato-alpha-D-glucopyranose in the cytosol. Maltose-6'-phosphate 6-phosphoglucohydrolase (EC 3.2.1.122), encoded by cdc:CD196_2847 or cdc:CD196_2354 or elp:P12B_c3817 or cdf:CD630_08640 or pdc:CDIF630_01494.
- H2O + Maltose <=> 2 ALPHA-D-GLUCOSE in the cytosol. maltose glucohydrolase (EC 3.2.1.20), encoded by bif:N288_07385 or cdc:CD196_0424.
- H2O + Sucrose <=> FRUCTOSE + ALPHA-D-GLUCOSE in the cytosol. R06088 (EC 3.2.1.20, 3.2.1.26, 3.2.1.48), encoded by bif:N288_07385 or cdc:CD196_0424 or bcoh:BC6307_05690.
- beta-D-Glucose 1-phosphate + ALPHA-D-GLUCOSE => Phosphate + Maltose in the cytosol. Maltose:phosphate 1-beta-D-glucosyltransferase (EC 2.4.1.8), encoded by cdc:CD196_2051.
- Maltose + Protein N-pros-phosphohistidine <=> maltose-6-phosphate + Protein histidine in the cytosol. Protein-N(pai)-phosphohistidine:sugar N(pai)-phosphotransferase (EC 2.7.1.69), encoded by cdc:CD196_2845 or cdc:CD196_2815 or cdf:CD630_30300 or cdc:CD196_2894 or cdf:CD630_25100 or cdc:CD196_2848 or cdc:CD196_1199 or cdc:CD196_2357.
- ATP + FRUCTOSE <=> ADP + H+ + 6-O-phosphonato-beta-D-fructofuranose in the cytosol. Hexokinase (EC 2.7.1.1, 2.7.1.4), encoded by cdc:CD196_1726.